Arginine and proline metabolism in an organism or community that the file does not name
Subsystem of D3R19 (sirno/niche_expansion_data), a genome-scale metabolic model of an organism or community that the file does not name. It holds 32 reactions and 25 genes.
The model file names no subsystems; reactions are grouped by the subsystem or pathway that their identifiers have in BiGG, VMH, KEGG or MetaCyc, so a group may be only a fragment of its pathway.

- N2-Acetyl-L-ornithine + H2O → Acetate + Ornithine in the cytosol. Acetylornithine deacetylase (EC 3.5.1.16), encoded by SEED_fig_6666666_289145_peg_2229.
- Carbamoyl phosphate + Ornithine ⇌ L-Citrulline + H+ + Phosphate in the cytosol. Ornithine carbamoyltransferase (EC 2.1.3.3), encoded by SEED_fig_6666666_289145_peg_2231.
- L-Aspartate + ATP + L-Citrulline → AMP + N(omega)-(L-Arginino)succinate + H+ + Diphosphate in the cytosol. Argininosuccinate synthase (EC 6.3.4.5), encoded by SEED_fig_6666666_289145_peg_2235.
- N(omega)-(L-Arginino)succinate ⇌ L-Arginine + Fumarate in the cytosol. Argininosuccinate lyase (EC 4.3.2.1), encoded by SEED_fig_6666666_289145_peg_2228.
- L-Arginine + H+ → Agmatine + CO2 in the cytosol. Arginine decarboxylase (EC 4.1.1.19), encoded by SEED_fig_6666666_289145_peg_2166.
- Agmatine + H2O → Putrescine + Urea in the cytosol. Agmatinase (EC 3.5.3.11), encoded by SEED_fig_6666666_289145_peg_2167 or SEED_fig_6666666_289145_peg_272.
- 2-Oxoglutarate + Putrescine → 4-Aminobutanal + L-Glutamate in the cytosol. Putrescine Transaminase (EC 2.6.1.82), encoded by SEED_fig_6666666_289145_peg_1484.
- 4-Aminobutanal + H2O + NAD+ → 4-Aminobutanoate + 2 H+ + NADH in the cytosol. Aminobutyraldehyde dehydrogenase (EC 1.2.1.3), encoded by SEED_fig_6666666_289145_peg_3182.
- 4-Aminobutanoate + 2-Oxoglutarate → L-Glutamate + Succinic semialdehyde in the cytosol. 4-aminobutyrate transaminase (EC 2.6.1.19), encoded by SEED_fig_6666666_289145_peg_1484.
- Acetyl-CoA + L-Glutamate → N-Acetyl-L-glutamate + CoA + H+ in the cytosol. N-acetylglutamate synthase (EC 2.3.1.1), encoded by SEED_fig_6666666_289145_peg_2537.
- N-Acetyl-L-glutamate + ATP → N-Acetyl-L-glutamyl 5-phosphate + ADP in the cytosol. Acetylglutamate kinase (EC 2.7.2.8), encoded by SEED_fig_6666666_289145_peg_2230.
- N-Acetyl-L-glutamate 5-semialdehyde + NADP+ + Phosphate ⇌ N-Acetyl-L-glutamyl 5-phosphate + H+ + NADPH in the cytosol. N-acetyl-g-glutamyl-phosphate reductase (EC 1.2.1.38), encoded by SEED_fig_6666666_289145_peg_2234.
- N2-Acetyl-L-ornithine + 2-Oxoglutarate ⇌ N-Acetyl-L-glutamate 5-semialdehyde + L-Glutamate in the cytosol. Acetylornithine transaminase (EC 2.6.1.11), encoded by SEED_fig_6666666_289145_peg_1484 or SEED_fig_6666666_289145_peg_2232.
- N-Acetyl-L-glutamate 5-semialdehyde + H2O → Acetate + L-Glutamate 5-semialdehyde in the cytosol. N-acetylornithine deacetylase, encoded by SEED_fig_6666666_289145_peg_2229.
- L-Glutamate 5-semialdehyde → 1-Pyrroline-5-carboxylate + H+ + H2O in the cytosol. L-glutamate 5-semialdehyde dehydratase (spontaneous), spontaneous (no gene).
- 1-Pyrroline-5-carboxylate + 2 H2O + NAD+ → L-Glutamate + H+ + NADH in the cytosol. 1-pyrroline-5-carboxylate dehydrogenase (EC 1.5.1.12), encoded by SEED_fig_6666666_289145_peg_178 or SEED_fig_6666666_289145_peg_2872.
- ATP + L-Glutamate → ADP + L-Glutamate 5-phosphate in the cytosol. Glutamate 5-kinase (EC 2.7.2.11), encoded by SEED_fig_6666666_289145_peg_148.
- L-Glutamate 5-phosphate + H+ + NADPH → L-Glutamate 5-semialdehyde + NADP+ + Phosphate in the cytosol. Glutamate-5-semialdehyde dehydrogenase (EC 1.2.1.41), encoded by SEED_fig_6666666_289145_peg_147.
- L-Glutamate + 2-keto-4-methylthiobutyrate → 2-Oxoglutarate + L-Methionine in the cytosol. 2-keto-4-methylthiobutyrate transamination (EC 2.6.1.5, 2.6.1.57), encoded by SEED_fig_6666666_289145_peg_915.
- 2-Oxoglutarate + Ornithine → L-Glutamate + L-Glutamate 5-semialdehyde in the cytosol. Ornithine transaminase (EC 2.6.1.13), encoded by SEED_fig_6666666_289145_peg_1484 or SEED_fig_6666666_289145_peg_2232.
- 1-Pyrroline-5-carboxylate + 2 H+ + NADPH → NADP+ + L-Proline in the cytosol. Pyrroline-5-carboxylate reductase (EC 1.5.1.2), encoded by SEED_fig_6666666_289145_peg_149 or SEED_fig_6666666_289145_peg_2233.
- FAD + L-Proline → 1-Pyrroline-5-carboxylate + FADH2 + H+ in the cytosol. Proline dehydrogenase (EC 1.5.99.8), encoded by SEED_fig_6666666_289145_peg_2872.
- 1-Pyrroline-5-carboxylate + 2 H+ + NADH → NAD+ + L-Proline in the cytosol. Pyrroline-5-carboxylate reductase(nadh) (EC 1.5.99.8), encoded by SEED_fig_6666666_289145_peg_2233.
- H2O + NAD+ + Succinic semialdehyde → 2 H+ + NADH + Succinate in the cytosol. Succinate-semialdehyde dehydrogenase (NAD) (EC 1.2.1.24), encoded by SEED_fig_6666666_289145_peg_1123.
- H2O + NADP+ + Succinic semialdehyde → 2 H+ + NADPH + Succinate in the cytosol. Succinate-semialdehyde dehydrogenase (NADP) (EC 1.2.1.79), encoded by SEED_fig_6666666_289145_peg_1123.
- H2O + L-Prolinylglycine → Glycine + L-Proline in the cytosol. Aminopeptidase (pro-gly), encoded by SEED_fig_6666666_289145_peg_1470 or SEED_fig_6666666_289145_peg_1723.
- L-Arginine + H+ → Agmatine + CO2 in the periplasm. Arginine decarboxylase (EC 4.1.1.19), encoded by SEED_fig_6666666_289145_peg_2166.
- 2 ATP + L-Glutamine + H2O + Bicarbonate → 2 ADP + Carbamoyl phosphate + L-Glutamate + 2 H+ + Phosphate in the cytosol. Carbamoyl-phosphate synthase (glutamine-hydrolysing) (EC 6.3.5.5), encoded by SEED_fig_6666666_289145_peg_1374 or SEED_fig_6666666_289145_peg_552 or (SEED_fig_6666666_289145_peg_1374 and SEED_fig_6666666_289145_peg_552).
- 5-Methylthio-D-ribose + ATP → ADP + H+ + 5-Methylthio-5-deoxy-D-ribose 1-phosphate in the cytosol. 5-methylthioribose kinase (EC 2.7.1.100), no gene assigned.
- 5-Methylthio-5-deoxy-D-ribose 1-phosphate ⇌ 5-Methylthio-5-deoxy-D-ribulose 1-phosphate in the cytosol. 5-methylthioribose-1-phosphate isomerase (EC 5.3.1.23), no gene assigned.
- 5-Methylthio-5-deoxy-D-ribulose 1-phosphate → H2O + 2,3-diketo-5-methylthio-1-phosphopentane in the cytosol. 5-Methylthio-5-deoxy-D-ribulose 1-phosphate dehydratase (EC 4.2.1.109), no gene assigned.
- 3 H2O + 2,3-diketo-5-methylthio-1-phosphopentane → Formate + 6 H+ + Phosphate + 2-keto-4-methylthiobutyrate in the cytosol. 2 3 diketo 5 methylthio 1 phosphopentane degradation reaction, no gene assigned.

Genes: SEED_fig_6666666_289145_peg_1484, SEED_fig_6666666_289145_peg_3182, SEED_fig_6666666_289145_peg_2230, SEED_fig_6666666_289145_peg_2537, SEED_fig_6666666_289145_peg_2229, SEED_fig_6666666_289145_peg_2232, SEED_fig_6666666_289145_peg_2167, SEED_fig_6666666_289145_peg_272, SEED_fig_6666666_289145_peg_2234, SEED_fig_6666666_289145_peg_1470, SEED_fig_6666666_289145_peg_1723, SEED_fig_6666666_289145_peg_2166, SEED_fig_6666666_289145_peg_2228, SEED_fig_6666666_289145_peg_2235, SEED_fig_6666666_289145_peg_1374, SEED_fig_6666666_289145_peg_552, SEED_fig_6666666_289145_peg_147, SEED_fig_6666666_289145_peg_148, SEED_fig_6666666_289145_peg_2231, SEED_fig_6666666_289145_peg_178, SEED_fig_6666666_289145_peg_2872, SEED_fig_6666666_289145_peg_149, SEED_fig_6666666_289145_peg_2233, SEED_fig_6666666_289145_peg_1123, SEED_fig_6666666_289145_peg_915